# Cardiolipin Biosynthesis CL(10:0/16:1(11Z)/16:1(11Z)/26:1(11Z)) (SMP0004542, PW005340)

Organism: Saccharomyces cerevisiae
Category: Metabolite Pathway / Metabolic

## Summary
The biosynthesis of cardiolipin (CL) begins in the endoplasmic reticulum. Glycerone phosphate interacts with an NADPH resulting in the release of NADP and glycerol 3-phosphate. Glycerol 3-phosphate reacts with glycerol-3-phosphate O-acyltransferase resulting in the release of 1-acyl-sn-glycerol 3-phosphate (lysophosphatidic acid or LysoPA). The resulting compound reacts with an acyl-CoA via lysophosphatidate acyltransferase, resulting in the release of a phosphatidic acid (PA or 1,2-diacyl-sn-glycerol 3-phosphate). Phosphatidic acid is transported to the mitochondrial outer membrane. Once in, it gets transported into the mitochondrial inner membrane. The phosphatidic acid reacts with cytidine triphosphate through a phosphatidate cytidyltransferase resulting in the release of a CDP-diacylglycerol (CDP-DG). The resulting compound reacts with a glycerol 3-phosphate through a CDP-diacylglycerol-glycerol-3-phosphate 3-phosphatidyltransferase resulting in the release of cytidine monophosphate and phosphatidylglycerophosphate (PGP). PGP reacts with phosphatidylglycerophosphatase GEP4 resulting in the release of phosphatidylglycerol (PG). PG reacts with a CDP-DG through a cardiolipin synthase resulting in the release of CL and cytidine monophosphate. Cardiolipin remodelling begins with the removal of an acyl chain to form 1-monolysocardiolipin (1-MLCL) via the lipase Cld1p. This is followed by the enzyme Taz1p transferring an acyl chain from a phospholipid (e.g. phosphatidylcholine) to reform cardiolipin.

## Reactions
1. Hydrogen Ion + Glycerone phosphate + NADPH => NADP + Glycerol 3-phosphate
2. (2E)-Hexadecenoyl-CoA + Glycerol 3-phosphate => Coenzyme A + 1-palmitoylglycerol 3-phosphate; enzyme: Glycerol-3-phosphate O-acyltransferase (GPT2, SCT1)
3. Palmityl-CoA + 1-palmitoylglycerol 3-phosphate => Coenzyme A + PA(10:0/16:1(11Z)); enzyme: oleoyl-CoA: lysophosphatidate acyltransferase (LOA1, ALE1, TGL4, SLC1, TGL5)
4. Transport: PA(10:0/16:1(11Z)) [Endoplasmic Reticulum] => PA(10:0/16:1(11Z)) [Mitochondrial Outer Membrane]; transporter: ERMES COMPLEX (MMM1, MDM12, MDM10, MDM34)
5. Transport: PA(10:0/16:1(11Z)) [Mitochondrial Outer Membrane] => PA(10:0/16:1(11Z)) [Inner Membrane]; transporter: Ups1/Mdm35p heterodimer (UPS1, MDM35)
6. PA(10:0/16:1(11Z)) + Cytidine triphosphate + Hydrogen Ion => Pyrophosphate + CDP-DG(10:0/16:1(11Z)); enzyme: Phosphatidate cytidylyltransferase (CDS1, TAM41); EC 2.7.7.41
7. CDP-DG(10:0/16:1(11Z)) + Glycerol 3-phosphate => Cytidine monophosphate + PGP(16:0/16:0) + Hydrogen Ion; enzyme: CDP-diacylglycerol--glycerol-3-phosphate 3-phosphatidyltransferase (PGS1); EC 2.7.8.5
8. Water + PGP(16:0/16:0) => PG(16:0/16:0) + Phosphate; enzyme: Phosphatidylglycerophosphatase GEP4, mitochondrial (GEP4); EC 3.1.3.27
9. PG(16:0/16:0) + CDP-DG(16:1(11Z)/26:1(11Z)) => Cytidine monophosphate + Hydrogen Ion + CL(10:0/16:1(11Z)/16:1(11Z)/26:1(11Z)); enzyme: Cardiolipin synthase (CMP-forming) (CRD1); EC 2.7.8.41
10. CL(10:0/16:1(11Z)/16:1(11Z)/26:1(11Z)) => CL(10:0/16:1(11Z)/16:1(11Z)/26:1(11Z)) (the change is not specified)
11. CL(10:0/16:1(11Z)/16:1(11Z)/26:1(11Z)) => 1-MLCL(0:0/16:0/16:0/16:0); enzyme: lipase Cldp1 (CENPK1137D_3078)
12. 1-MLCL(0:0/16:0/16:0/16:0) => 2-MLCL(16:0/16:0/16:0/0:0)
13. 2-MLCL(16:0/16:0/16:0/0:0) => 2-MLCL(16:0/16:0/16:0/0:0) (the change is not specified)
14. 2-MLCL(16:0/16:0/16:0/0:0) => CL(10:0/16:1(11Z)/16:1(11Z)/26:1(11Z)); enzyme: transacylase Taz1p (CENPK1137D_1833)

## Proteins
Glycerol-3-phosphate O-acyltransferase 2 (GPT2, P36148); Glycerol-3-phosphate O-acyltransferase 1 (SCT1, P32784); acyl-CoA:lyso-phospholipid acyltransferase (ALE1, Q08548); Probable 1-acyl-sn-glycerol-3-phosphate acyltransferase (SLC1, P33333); Lipase 4 (TGL4, P36165); Lysophosphatidic acid:oleoyl-CoA acyltransferase 1 (LOA1, Q06508); Lipase 5 (TGL5, Q12043); CDP-diacylglycerol--glycerol-3-phosphate 3-phosphatidyltransferase (PGS1, P25578); Phosphatidate cytidylyltransferase, mitochondrial (TAM41, P53230); Phosphatidylglycerophosphatase GEP4, mitochondrial (GEP4, P38812); Protein UPS1, mitochondrial (UPS1, Q05776); Mitochondrial distribution and morphology protein 34 (MDM34, P53083); Phosphatidate cytidylyltransferase (CDS1, P38221); Mitochondrial distribution and morphology protein 35 (MDM35, O60200); Maintenance of mitochondrial morphology protein 1 (MMM1, P41800); Mitochondrial distribution and morphology protein 10 (MDM10, P18409); Mitochondrial distribution and morphology protein 12 (MDM12, Q92328); Cardiolipin synthase (CMP-forming) (CRD1, Q07560); lipase Cldp1 (CENPK1137D_3078, N1P9W4); transacylase Taz1p (CENPK1137D_1833, N1NWI7)

## Metabolites
(2E)-Hexadecenoyl-CoA; 1-MLCL(0:0/16:0/16:0/16:0); 1-palmitoylglycerol 3-phosphate; 2-MLCL(16:0/16:0/16:0/0:0); CDP-DG(10:0/16:1(11Z)); CDP-DG(16:1(11Z)/26:1(11Z)); CL(10:0/16:1(11Z)/16:1(11Z)/26:1(11Z)); Coenzyme A; Cytidine monophosphate; Cytidine triphosphate; Glycerol 3-phosphate; Glycerone phosphate; Hydrogen Ion; NADP; NADPH; PA(10:0/16:1(11Z)); PG(16:0/16:0); PGP(16:0/16:0); Palmityl-CoA; Phosphate; Pyrophosphate; Water

## References
PMID 8196651, PMID 7961476, PMID 15210723, PMID 7476212, PMID 8789261, PMID 9169874, PMID 11544256, PMID 8196765, PMID 24374639, PMID 7608137, PMID 1332308, PMID 8972579, PMID 8203164